One subsystem of MD3 (SystemsBioinformatics/pub-data), a genome-scale metabolic model of an organism or community that the file does not name: 132 reactions and 13 genes.

1. Acyl-(acyl carrier protein):phosphate acyltransferase (C12:0)
   Dodecanoyl-ACP (n-C12:0ACP) + H+ + Phosphate -> Acyl carrier protein + Dodecanoly-phosphate (n-C12:0)  (cytosol)
   Genes: BP2444 and BP2440
   MetaNetX MNXR95395

2. Acyl-phosphate:glycerol-3-phosphate acyltransferase (C12:0)
   Dodecanoly-phosphate (n-C12:0) + Glycerol 3-phosphate -> 1-dodecanoyl-sn-glycerol 3-phosphate + H+ + Phosphate  (cytosol)
   Genes: BP1718
   MetaNetX MNXR95869

3. Acyl-(acyl carrier protein):phosphate acyltransferase (C14:0)
   H+ + Myristoyl-ACP (n-C14:0ACP) + Phosphate -> Acyl carrier protein + Tetradecanoyl-phosphate (n-C14:0)  (cytosol)
   Genes: BP2444 and BP2440
   MetaNetX MNXR95396

4. Acyl-phosphate:glycerol-3-phosphate acyltransferase (C14:0)
   Glycerol 3-phosphate + Tetradecanoyl-phosphate (n-C14:0) -> 1-tetradecanoyl-sn-glycerol 3-phosphate + H+ + Phosphate  (cytosol)
   Genes: BP1718
   MetaNetX MNXR95870

5. Acyl-(acyl carrier protein):phosphate acyltransferase (C14:1)
   H+ + Phosphate + Cis-tetradec-7-enoyl-[acyl-carrier protein] (n-C14:1) -> Acyl carrier protein + Tetradecanoyl-phosphate (n-C14:1)  (cytosol)
   Genes: BP2444 and BP2440
   MetaNetX MNXR95397

6. Acyl-phosphate:glycerol-3-phosphate acyltransferase (C14:1)
   Glycerol 3-phosphate + Tetradecanoyl-phosphate (n-C14:1) -> 1-tetradec-7-enoyl-sn-glycerol 3-phosphate + H+ + Phosphate  (cytosol)
   Genes: BP1718
   MetaNetX MNXR95871

7. Acyl-(acyl carrier protein):phosphate acyltransferase (C16:0)
   H+ + Palmitoyl-ACP (n-C16:0ACP) + Phosphate -> Acyl carrier protein + Hexadecanoyl-phosphate (n-C16:0)  (cytosol)
   Genes: BP2444 and BP2440
   MetaNetX MNXR95398

8. Acyl-phosphate:glycerol-3-phosphate acyltransferase (C16:0)
   Glycerol 3-phosphate + Hexadecanoyl-phosphate (n-C16:0) -> 1-hexadecanoyl-sn-glycerol 3-phosphate + H+ + Phosphate  (cytosol)
   Genes: BP1718
   MetaNetX MNXR95872

9. Acyl-(acyl carrier protein):phosphate acyltransferase (C16:1)
   H+ + Cis-hexadec-9-enoyl-[acyl-carrier protein] (n-C16:1) + Phosphate -> Acyl carrier protein + Hexadecanoyl-phosphate (n-C16:1)  (cytosol)
   Genes: BP2444 and BP2440
   MetaNetX MNXR95399

10. Acyl-phosphate:glycerol-3-phosphate acyltransferase (C16:1)
   Glycerol 3-phosphate + Hexadecanoyl-phosphate (n-C16:1) -> 1-hexadec-9-enoyl-sn-glycerol 3-phosphate + H+ + Phosphate  (cytosol)
   Genes: BP1718
   MetaNetX MNXR95873

11. Acyl-(acyl carrier protein):phosphate acyltransferase (C18:0)
   H+ + Octadecanoyl-ACP (n-C18:0ACP) + Phosphate -> Acyl carrier protein + Octadecanoyl-phosphate (n-C18:0)  (cytosol)
   Genes: BP2444 and BP2440
   MetaNetX MNXR95400

12. Acyl-phosphate:glycerol-3-phosphate acyltransferase (C18:0)
   Glycerol 3-phosphate + Octadecanoyl-phosphate (n-C18:0) -> 1-octadecanoyl-sn-glycerol 3-phosphate + H+ + Phosphate  (cytosol)
   Genes: BP1718
   MetaNetX MNXR95874

13. Acyl-(acyl carrier protein):phosphate acyltransferase (C18:1)
   H+ + Cis-octadec-11-enoyl-[acyl-carrier protein] (n-C18:1) + Phosphate -> Acyl carrier protein + Octadecanoyl-phosphate (n-C18:1)  (cytosol)
   Genes: BP2444 and BP2440
   MetaNetX MNXR95401

14. Acyl-phosphate:glycerol-3-phosphate acyltransferase (C18:1)
   Glycerol 3-phosphate + Octadecanoyl-phosphate (n-C18:1) -> 1-octadec-11-enoyl-sn-glycerol 3-phosphate + H+ + Phosphate  (cytosol)
   Genes: BP1718
   MetaNetX MNXR95875

15. Alcohol dehydrogenase (glycerol), EC 1.1.1.21, 1.1.1.72
   D-Glyceraldehyde + H+ + NADH <-> Glycerol + NAD+  (cytosol)
   Genes: BP2820
   KEGG R01036; MetaNetX MNXR95709

16. Diacylglycerol kinase (n-C12:0)
   1,2-Diacyl-sn-glycerol (didodecanoyl, n-C12:0) + ATP -> ADP + H+ + 1,2-didodecanoyl-sn-glycerol 3-phosphate  (cytosol)
   Genes: BP3492
   MetaNetX MNXR97091

17. CDP-diacylglycerol synthetase (n-C12:0), EC 2.7.7.41
   CTP C9H12N3O14P3 + H+ + 1,2-didodecanoyl-sn-glycerol 3-phosphate -> CDP-1,2-didodecanoylglycerol + Diphosphate  (cytosol)
   Genes: BP1424
   MetaNetX MNXR97154

18. Phosphatidylglycerol synthase (n-C12:0), EC 2.7.8.5
   CDP-1,2-didodecanoylglycerol + Glycerol 3-phosphate -> CMP + H+ + Phosphatidylglycerophosphate (didodecanoyl, n-C12:0)  (cytosol)
   Genes: BP2082
   MetaNetX MNXR102589

19. Phosphatidylglycerol phosphate phosphatase (n-C14:0), EC 3.1.3.27
   H2O + Phosphatidylglycerophosphate (didodecanoyl, n-C12:0) -> Phosphatidylglycerol (didodecanoyl, n-C12:0) + Phosphate  (cytosol)
   Genes: BP3488
   MetaNetX MNXR102560

20. Lysophospholipase L2 (acyltransferase, 2-acyl-glycerophosphoethanolamine, n-C12:0)
   2-Acyl-sn-glycero-3-phosphoethanolamine (n-C12:0) + Phosphatidylglycerol (didodecanoyl, n-C12:0) -> Acyl phosphatidylglycerol (n-C12:0) + Sn-Glycero-3-phosphoethanolamine  (cytosol)
   Genes: BP0395
   MetaNetX MNXR101169

21. Glycerophosphodiester phosphodiesterase (Glycerophosphoethanolamine), EC 3.1.4.2, 3.1.4.46
   Sn-Glycero-3-phosphoethanolamine + H2O -> Ethanolamine + Glycerol 3-phosphate + H+  (cytosol)
   Genes: BP1731
   KEGG R01470; MetaNetX MNXR100411

22. Glycerol-3-phosphate acyltransferase (C12:0), EC 2.3.1.15
   Dodecanoyl-ACP (n-C12:0ACP) + Glycerol 3-phosphate -> 1-dodecanoyl-sn-glycerol 3-phosphate + Acyl carrier protein  (cytosol)
   Genes: BP2440
   MetaNetX MNXR99854

23. Glycerol-3-phosphate acyltransferase (C14:0), EC 2.3.1.15
   Glycerol 3-phosphate + Myristoyl-ACP (n-C14:0ACP) -> 1-tetradecanoyl-sn-glycerol 3-phosphate + Acyl carrier protein  (cytosol)
   Genes: BP2440
   MetaNetX MNXR99855

24. Glycerol-3-phosphate acyltransferase (C14:1), EC 2.3.1.15
   Glycerol 3-phosphate + Cis-tetradec-7-enoyl-[acyl-carrier protein] (n-C14:1) -> 1-tetradec-7-enoyl-sn-glycerol 3-phosphate + Acyl carrier protein  (cytosol)
   Genes: BP2440
   MetaNetX MNXR99856

25. Glycerol-3-phosphate acyltransferase (C16:0), EC 2.3.1.15
   Glycerol 3-phosphate + Palmitoyl-ACP (n-C16:0ACP) -> 1-hexadecanoyl-sn-glycerol 3-phosphate + Acyl carrier protein  (cytosol)
   Genes: BP2440
   MetaNetX MNXR99857

26. Glycerol-3-phosphate acyltransferase (C16:1), EC 2.3.1.15
   Glycerol 3-phosphate + Cis-hexadec-9-enoyl-[acyl-carrier protein] (n-C16:1) -> 1-hexadec-9-enoyl-sn-glycerol 3-phosphate + Acyl carrier protein  (cytosol)
   Genes: BP2440
   MetaNetX MNXR99859

27. Glycerol-3-phosphate acyltransferase (C18:0), EC 2.3.1.15
   Glycerol 3-phosphate + Octadecanoyl-ACP (n-C18:0ACP) -> 1-octadecanoyl-sn-glycerol 3-phosphate + Acyl carrier protein  (cytosol)
   Genes: BP2440
   MetaNetX MNXR99860

28. Glycerol-3-phosphate acyltransferase (C18:1), EC 2.3.1.15
   Glycerol 3-phosphate + Cis-octadec-11-enoyl-[acyl-carrier protein] (n-C18:1) -> 1-octadec-11-enoyl-sn-glycerol 3-phosphate + Acyl carrier protein  (cytosol)
   Genes: BP2440
   MetaNetX MNXR99862

29. Phosphatidylglycerol synthase (n-C14:0)
   CDP-1,2-ditetradecanoylglycerol + Glycerol 3-phosphate -> CMP + H+ + Phosphatidylglycerophosphate (ditetradecanoyl, n-C14:0)  (cytosol)
   Genes: BP2082
   MetaNetX MNXR102590

30. Phosphatidylglycerol phosphate phosphatase (n-C14:0)
   H2O + Phosphatidylglycerophosphate (ditetradecanoyl, n-C14:0) -> Phosphatidylglycerol (ditetradecanoyl, n-C14:0) + Phosphate  (cytosol)
   Genes: BP3488
   MetaNetX MNXR102561

31. Lysophospholipase L2 (acyltransferase, 2-acyl-glycerophosphoethanolamine, n-C14:0)
   2-Acyl-sn-glycero-3-phosphoethanolamine (n-C14:0) + Phosphatidylglycerol (ditetradecanoyl, n-C14:0) -> Acyl phosphatidylglycerol (n-C14:0) + Sn-Glycero-3-phosphoethanolamine  (cytosol)
   Genes: BP0395
   MetaNetX MNXR101170

32. Lysophospholipase L2 (acyltransferase, 2-acyl-glycerophosphoglycerol, n-C14:0)
   2-Acyl-sn-glycero-3-phosphoglycerol (n-C14:0) + Phosphatidylglycerol (ditetradecanoyl, n-C14:0) -> Acyl phosphatidylglycerol (n-C14:0) + Glycerophosphoglycerol  (cytosol)
   Genes: BP0395
   MetaNetX MNXR101177

33. Glycerophosphodiester phosphodiesterase (Glycerophosphoglycerol), EC 3.1.4.46
   Glycerophosphoglycerol + H2O -> Glycerol 3-phosphate + Glycerol + H+  (cytosol)
   Genes: BP1731
   MetaNetX MNXR100413

34. Phosphatidylglycerol synthase (n-C14:1)
   CDP-1,2-ditetradec-7-enoylglycerol + Glycerol 3-phosphate -> CMP + H+ + Phosphatidylglycerophosphate (ditetradec-7-enoyl, n-C14:1)  (cytosol)
   Genes: BP2082
   MetaNetX MNXR102591

35. Phosphatidylglycerol phosphate phosphatase (n-C14:1)
   H2O + Phosphatidylglycerophosphate (ditetradec-7-enoyl, n-C14:1) -> Phosphatidylglycerol (ditetradec-7-enoyl, n-C14:1) + Phosphate  (cytosol)
   Genes: BP3488
   MetaNetX MNXR102562

36. Lysophospholipase L2 (acyltransferase, 2-acyl-glycerophosphoethanolamine, n-C14:1)
   2-Acyl-sn-glycero-3-phosphoethanolamine (n-C14:1) + Phosphatidylglycerol (ditetradec-7-enoyl, n-C14:1) -> Acyl phosphatidylglycerol (n-C14:1) + Sn-Glycero-3-phosphoethanolamine  (cytosol)
   Genes: BP0395
   MetaNetX MNXR101171

37. Lysophospholipase L2 (acyltransferase, 2-acyl-glycerophosphoglycerol, n-C14:1)
   2-Acyl-sn-glycero-3-phosphoglycerol (n-C14:1) + Phosphatidylglycerol (ditetradec-7-enoyl, n-C14:1) -> Acyl phosphatidylglycerol (n-C14:1) + Glycerophosphoglycerol  (cytosol)
   Genes: BP0395
   MetaNetX MNXR101178

38. Phosphatidylglycerol synthase (n-C16:0), EC 2.7.8.5
   CDP-1,2-dihexadecanoylglycerol + Glycerol 3-phosphate -> CMP + H+ + Phosphatidylglycerophosphate (dihexadecanoyl, n-C16:0)  (cytosol)
   Genes: BP2082
   MetaNetX MNXR102592

39. Phosphatidylglycerol phosphate phosphatase (n-C16:0), EC 3.1.3.27
   H2O + Phosphatidylglycerophosphate (dihexadecanoyl, n-C16:0) -> Phosphatidylglycerol (dihexadecanoyl, n-C16:0) + Phosphate  (cytosol)
   Genes: BP3488
   MetaNetX MNXR102563

40. Lysophospholipase L2 (acyltransferase, 2-acyl-glycerophosphoethanolamine, n-C16:0)
   2-Acyl-sn-glycero-3-phosphoethanolamine (n-C16:0) + Phosphatidylglycerol (dihexadecanoyl, n-C16:0) -> Acyl phosphatidylglycerol (n-C16:0) + Sn-Glycero-3-phosphoethanolamine  (cytosol)
   Genes: BP0395
   MetaNetX MNXR101172

41. Lysophospholipase L2 (acyltransferase, 2-acyl-glycerophosphoglycerol, n-C16:0)
   2-Acyl-sn-glycero-3-phosphoglycerol (n-C16:0) + Phosphatidylglycerol (dihexadecanoyl, n-C16:0) -> Acyl phosphatidylglycerol (n-C16:0) + Glycerophosphoglycerol  (cytosol)
   Genes: BP0395
   MetaNetX MNXR101179

42. Phosphatidylglycerol synthase (n-C16:1), EC 2.7.8.5
   CDP-1,2-dihexadec-9-enoylglycerol + Glycerol 3-phosphate -> CMP + H+ + Phosphatidylglycerophosphate (dihexadec-9-enoyl, n-C16:1)  (cytosol)
   Genes: BP2082
   MetaNetX MNXR102594

43. Phosphatidylglycerol phosphate phosphatase (n-C16:1), EC 3.1.3.27
   H2O + Phosphatidylglycerophosphate (dihexadec-9-enoyl, n-C16:1) -> Phosphatidylglycerol (dihexadec-9-enoyl, n-C16:1) + Phosphate  (cytosol)
   Genes: BP3488
   MetaNetX MNXR102565

44. Lysophospholipase L2 (acyltransferase, 2-acyl-glycerophosphoethanolamine, n-C16:1)
   2-Acyl-sn-glycero-3-phosphoethanolamine (n-C16:1) + Phosphatidylglycerol (dihexadec-9-enoyl, n-C16:1) -> Acyl phosphatidylglycerol (n-C16:1) + Sn-Glycero-3-phosphoethanolamine  (cytosol)
   Genes: BP0395
   MetaNetX MNXR101173

45. Lysophospholipase L2 (acyltransferase, 2-acyl-glycerophosphoglycerol, n-C16:1)
   2-Acyl-sn-glycero-3-phosphoglycerol (n-C16:1) + Phosphatidylglycerol (dihexadec-9-enoyl, n-C16:1) -> Acyl phosphatidylglycerol (n-C16:1) + Glycerophosphoglycerol  (cytosol)
   Genes: BP0395
   MetaNetX MNXR101180

46. Phosphatidylglycerol synthase (n-C18:0), EC 2.7.8.5
   CDP-1,2-dioctadecanoylglycerol + Glycerol 3-phosphate -> CMP + H+ + Phosphatidylglycerophosphate (dioctadecanoyl, n-C18:0)  (cytosol)
   Genes: BP2082
   MetaNetX MNXR102595

47. Phosphatidylglycerol phosphate phosphatase (n-C18:0), EC 3.1.3.27
   H2O + Phosphatidylglycerophosphate (dioctadecanoyl, n-C18:0) -> Phosphatidylglycerol (dioctadecanoyl, n-C18:0) + Phosphate  (cytosol)
   Genes: BP3488
   MetaNetX MNXR102566

48. Lysophospholipase L2 (acyltransferase, 2-acyl-glycerophosphoethanolamine, n-C18:0)
   2-Acyl-sn-glycero-3-phosphoethanolamine (n-C18:0) + Phosphatidylglycerol (dioctadecanoyl, n-C18:0) -> Acyl phosphatidylglycerol (n-C18:0) + Sn-Glycero-3-phosphoethanolamine  (cytosol)
   Genes: BP0395
   MetaNetX MNXR101174

49. Lysophospholipase L2 (acyltransferase, 2-acyl-glycerophosphoglycerol, n-C18:0)
   2-Acyl-sn-glycero-3-phosphoglycerol (n-C18:0) + Phosphatidylglycerol (dioctadecanoyl, n-C18:0) -> Acyl phosphatidylglycerol (n-C18:0) + Glycerophosphoglycerol  (cytosol)
   Genes: BP0395
   MetaNetX MNXR101181

50. Phosphatidylglycerol synthase (n-C18:1), EC 2.7.8.5
   CDP-1,2-dioctadec-11-enoylglycerol + Glycerol 3-phosphate -> CMP + H+ + Phosphatidylglycerophosphate (dioctadec-11-enoyl, n-C18:1)  (cytosol)
   Genes: BP2082
   MetaNetX MNXR102596

51. Phosphatidylglycerol phosphate phosphatase (n-C18:1), EC 3.1.3.27
   H2O + Phosphatidylglycerophosphate (dioctadec-11-enoyl, n-C18:1) -> Phosphatidylglycerol (dioctadec-11-enoyl, n-C18:1) + Phosphate  (cytosol)
   Genes: BP3488
   MetaNetX MNXR102567

52. Lysophospholipase L2 (acyltransferase, 2-acyl-glycerophosphoethanolamine, n-C18:1)
   2-Acyl-sn-glycero-3-phosphoethanolamine (n-C18:1) + Phosphatidylglycerol (dioctadec-11-enoyl, n-C18:1) -> Acyl phosphatidylglycerol (n-C18:1) + Sn-Glycero-3-phosphoethanolamine  (cytosol)
   Genes: BP0395
   MetaNetX MNXR101175

53. Lysophospholipase L2 (acyltransferase, 2-acyl-glycerophosphoglycerol, n-C18:1)
   2-Acyl-sn-glycero-3-phosphoglycerol (n-C18:1) + Phosphatidylglycerol (dioctadec-11-enoyl, n-C18:1) -> Acyl phosphatidylglycerol (n-C18:1) + Glycerophosphoglycerol  (cytosol)
   Genes: BP0395
   MetaNetX MNXR101182

54. Lysophospholipase L2 (acyltransferase, 2-acyl-glycerophosphoglycerol, n-C12:0)
   2-Acyl-sn-glycero-3-phosphoglycerol (n-C12:0) + Phosphatidylglycerol (didodecanoyl, n-C12:0) -> Acyl phosphatidylglycerol (n-C12:0) + Glycerophosphoglycerol  (cytosol)
   Genes: BP0395
   MetaNetX MNXR101176

55. Diacylglycerol kinase (n-C14:0)
   1,2-Diacyl-sn-glycerol (ditetradecanoyl, n-C14:0) + ATP -> ADP + H+ + 1,2-ditetradecanoyl-sn-glycerol 3-phosphate  (cytosol)
   Genes: BP3492
   MetaNetX MNXR97092

56. CDP-diacylglycerol synthetase (n-C14:0), EC 2.7.7.41
   CTP C9H12N3O14P3 + H+ + 1,2-ditetradecanoyl-sn-glycerol 3-phosphate -> CDP-1,2-ditetradecanoylglycerol + Diphosphate  (cytosol)
   Genes: BP1424
   MetaNetX MNXR97155

57. Diacylglycerol kinase (n-C14:1)
   1,2-Diacyl-sn-glycerol (ditetradec-7-enoyl, n-C14:1) + ATP -> ADP + H+ + 1,2-ditetradec-7-enoyl-sn-glycerol 3-phosphate  (cytosol)
   Genes: BP3492
   MetaNetX MNXR97093

58. CDP-diacylglycerol synthetase (n-C14:1), EC 2.7.7.41
   CTP C9H12N3O14P3 + H+ + 1,2-ditetradec-7-enoyl-sn-glycerol 3-phosphate -> CDP-1,2-ditetradec-7-enoylglycerol + Diphosphate  (cytosol)
   Genes: BP1424
   MetaNetX MNXR97156

59. Diacylglycerol kinase (n-C16:0), EC 2.7.1.107
   1,2-Diacyl-sn-glycerol (dihexadecanoyl, n-C16:0) + ATP -> ADP + H+ + 1,2-dihexadecanoyl-sn-glycerol 3-phosphate  (cytosol)
   Genes: BP3492
   MetaNetX MNXR97094

60. CDP-diacylglycerol synthetase (n-C16:0), EC 2.7.7.41
   CTP C9H12N3O14P3 + H+ + 1,2-dihexadecanoyl-sn-glycerol 3-phosphate -> CDP-1,2-dihexadecanoylglycerol + Diphosphate  (cytosol)
   Genes: BP1424
   MetaNetX MNXR97157

61. Diacylglycerol kinase (n-C16:1)
   1,2-Diacyl-sn-glycerol (dihexadec-9-enoyl, n-C16:1) + ATP -> ADP + H+ + 1,2-dihexadec-9-enoyl-sn-glycerol 3-phosphate  (cytosol)
   Genes: BP3492
   MetaNetX MNXR97097

62. CDP-diacylglycerol synthetase (n-C16:1), EC 2.7.7.41
   CTP C9H12N3O14P3 + H+ + 1,2-dihexadec-9-enoyl-sn-glycerol 3-phosphate -> CDP-1,2-dihexadec-9-enoylglycerol + Diphosphate  (cytosol)
   Genes: BP1424
   MetaNetX MNXR97159

63. Diacylglycerol kinase (n-C18:0)
   1,2-Diacyl-sn-glycerol (dioctadecanoyl, n-C18:0) + ATP -> ADP + H+ + 1,2-dioctadecanoyl-sn-glycerol 3-phosphate  (cytosol)
   Genes: BP3492
   MetaNetX MNXR97098

64. CDP-diacylglycerol synthetase (n-C18:0), EC 2.7.7.41
   CTP C9H12N3O14P3 + H+ + 1,2-dioctadecanoyl-sn-glycerol 3-phosphate -> CDP-1,2-dioctadecanoylglycerol + Diphosphate  (cytosol)
   Genes: BP1424
   MetaNetX MNXR97160

65. Diacylglycerol kinase (n-C18:1)
   1,2-Diacyl-sn-glycerol (dioctadec-11-enoyl, n-C18:1) + ATP -> ADP + H+ + 1,2-dioctadec-11-enoyl-sn-glycerol 3-phosphate  (cytosol)
   Genes: BP3492
   MetaNetX MNXR97100

66. CDP-diacylglycerol synthetase (n-C18:1), EC 2.7.7.41
   CTP C9H12N3O14P3 + H+ + 1,2-dioctadec-11-enoyl-sn-glycerol 3-phosphate -> CDP-1,2-dioctadec-11-enoylglycerol + Diphosphate  (cytosol)
   Genes: BP1424
   MetaNetX MNXR97161

67. Glycerophosphodiester phosphodiesterase (Glycerophosphocholine), EC 3.1.4.2, 3.1.4.46
   Sn-Glycero-3-phosphocholine + H2O -> Choline + Glycerol 3-phosphate + H+  (cytosol)
   Genes: BP1731
   KEGG R01030; MetaNetX MNXR100410

68. Glycerophosphodiester phosphodiesterase (Glycerophosphoserine), EC 3.1.4.46
   Glycerophosphoserine + H2O -> Glycerol 3-phosphate + H+ + L-Serine  (cytosol)
   Genes: BP1731
   MetaNetX MNXR100412

69. Glycerophosphodiester phosphodiesterase (Glycerophosphoinositol), EC 3.1.4.44
   Sn-Glycero-3-phospho-1-inositol + H2O -> Glycerol 3-phosphate + H+ + Myo-Inositol  (cytosol)
   Genes: BP1731
   KEGG R01193; MetaNetX MNXR100414

70. Lysophospholipase L1 (2-acylglycerophosphotidate, n-C12:0) (periplasm), EC 3.1.1.5
   1-dodecanoyl-sn-glycerol 3-phosphate + H2O -> Dodecanoate (n-C12:0) + Glycerol 3-phosphate + H+  (periplasm)
   Genes: BP1733
   MetaNetX MNXR101141

71. Lysophospholipase L1 (2-acylglycerophosphotidate, n-C14:0) (periplasm), EC 3.1.1.5
   1-tetradecanoyl-sn-glycerol 3-phosphate + H2O -> Glycerol 3-phosphate + H+ + Tetradecanoate (n-C14:0)  (periplasm)
   Genes: BP1733
   MetaNetX MNXR101142

72. Lysophospholipase L1 (2-acylglycerophosphotidate, n-C14:1) (periplasm), EC 3.1.1.5
   1-tetradec-7-enoyl-sn-glycerol 3-phosphate + H2O -> Glycerol 3-phosphate + H+ + Tetradecenoate (n-C14:1)  (periplasm)
   Genes: BP1733
   MetaNetX MNXR101143

73. Lysophospholipase L1 (2-acylglycerophosphotidate, n-C16:0) (periplasm), EC 3.1.1.5
   1-hexadecanoyl-sn-glycerol 3-phosphate + H2O -> Glycerol 3-phosphate + H+ + Hexadecanoate (n-C16:0)  (periplasm)
   Genes: BP1733
   MetaNetX MNXR101144

74. Lysophospholipase L1 (2-acylglycerophosphotidate, n-C16:1) (periplasm)
   1-hexadec-9-enoyl-sn-glycerol 3-phosphate + H2O -> Glycerol 3-phosphate + H+ + Hexadecenoate (n-C16:1)  (periplasm)
   Genes: BP1733
   MetaNetX MNXR101145

75. Lysophospholipase L1 (2-acylglycerophosphotidate, n-C18:0) (periplasm), EC 3.1.1.5
   1-octadecanoyl-sn-glycerol 3-phosphate + H2O -> Glycerol 3-phosphate + H+ + Octadecanoate (n-C18:0)  (periplasm)
   Genes: BP1733
   MetaNetX MNXR101146

76. Lysophospholipase L1 (2-acylglycerophosphotidate, n-C18:1) (periplasm)
   1-octadec-11-enoyl-sn-glycerol 3-phosphate + H2O -> Glycerol 3-phosphate + H+ + Octadecenoate (n-C18:1)  (periplasm)
   Genes: BP1733
   MetaNetX MNXR101147

77. Lysophospholipase L1 (2-acylglycerophosphoethanolamine, n-C12:0) (periplasm)
   1-Acyl-sn-glycero-3-phosphoethanolamine (n-C12:0) + H2O -> Dodecanoate (n-C12:0) + Sn-Glycero-3-phosphoethanolamine + H+  (periplasm)
   Genes: BP1733
   MetaNetX MNXR101148

78. Lysophospholipase L1 (2-acylglycerophosphoethanolamine, n-C14:0) (periplasm)
   1-Acyl-sn-glycero-3-phosphoethanolamine (n-C14:0) + H2O -> Sn-Glycero-3-phosphoethanolamine + H+ + Tetradecanoate (n-C14:0)  (periplasm)
   Genes: BP1733
   MetaNetX MNXR101149

79. Lysophospholipase L1 (2-acylglycerophosphoethanolamine, n-C14:1) (periplasm)
   1-Acyl-sn-glycero-3-phosphoethanolamine (n-C14:1) + H2O -> Sn-Glycero-3-phosphoethanolamine + H+ + Tetradecenoate (n-C14:1)  (periplasm)
   Genes: BP1733
   MetaNetX MNXR101150

80. Lysophospholipase L1 (2-acylglycerophosphoethanolamine, n-C16:0) (periplasm)
   1-Acyl-sn-glycero-3-phosphoethanolamine (n-C16:0) + H2O -> Sn-Glycero-3-phosphoethanolamine + H+ + Hexadecanoate (n-C16:0)  (periplasm)
   Genes: BP1733
   MetaNetX MNXR101151

81. Lysophospholipase L1 (2-acylglycerophosphoethanolamine, n-C16:1) (periplasm)
   1-Acyl-sn-glycero-3-phosphoethanolamine (n-C16:1) + H2O -> Sn-Glycero-3-phosphoethanolamine + H+ + Hexadecenoate (n-C16:1)  (periplasm)
   Genes: BP1733
   MetaNetX MNXR101152

82. Lysophospholipase L1 (2-acylglycerophosphoethanolamine, n-C18:0) (periplasm)
   1-Acyl-sn-glycero-3-phosphoethanolamine (n-C18:0) + H2O -> Sn-Glycero-3-phosphoethanolamine + H+ + Octadecanoate (n-C18:0)  (periplasm)
   Genes: BP1733
   MetaNetX MNXR101153

83. Lysophospholipase L1 (2-acylglycerophosphoethanolamine, n-C18:1) (periplasm)
   1-Acyl-sn-glycero-3-phosphoethanolamine (n-C18:1) + H2O -> Sn-Glycero-3-phosphoethanolamine + H+ + Octadecenoate (n-C18:1)  (periplasm)
   Genes: BP1733
   MetaNetX MNXR101154

84. Lysophospholipase L1 (2-acylglycerophosphoglycerol, n-C12:0) (periplasm)
   1-Acyl-sn-glycero-3-phosphoglycerol (n-C12:0) + H2O -> Dodecanoate (n-C12:0) + Glycerophosphoglycerol + H+  (periplasm)
   Genes: BP1733
   MetaNetX MNXR101155

85. Lysophospholipase L1 (2-acylglycerophosphoglycerol, n-C14:0) (periplasm)
   1-Acyl-sn-glycero-3-phosphoglycerol (n-C14:0) + H2O -> Glycerophosphoglycerol + H+ + Tetradecanoate (n-C14:0)  (periplasm)
   Genes: BP1733
   MetaNetX MNXR101156

86. Lysophospholipase L1 (2-acylglycerophosphoglycerol, n-C14:1) (periplasm)
   1-Acyl-sn-glycero-3-phosphoglycerol (n-C14:1) + H2O -> Glycerophosphoglycerol + H+ + Tetradecenoate (n-C14:1)  (periplasm)
   Genes: BP1733
   MetaNetX MNXR101157

87. Lysophospholipase L1 (2-acylglycerophosphoglycerol, n-C16:0) (periplasm)
   1-Acyl-sn-glycero-3-phosphoglycerol (n-C16:0) + H2O -> Glycerophosphoglycerol + H+ + Hexadecanoate (n-C16:0)  (periplasm)
   Genes: BP1733
   MetaNetX MNXR101158

88. Lysophospholipase L1 (2-acylglycerophosphoglycerol, n-C16:1) (periplasm)
   1-Acyl-sn-glycero-3-phosphoglycerol (n-C16:1) + H2O -> Glycerophosphoglycerol + H+ + Hexadecenoate (n-C16:1)  (periplasm)
   Genes: BP1733
   MetaNetX MNXR101159

89. Lysophospholipase L1 (2-acylglycerophosphoglycerol, n-C18:0) (periplasm)
   1-Acyl-sn-glycero-3-phosphoglycerol (n-C18:0) + H2O -> Glycerophosphoglycerol + H+ + Octadecanoate (n-C18:0)  (periplasm)
   Genes: BP1733
   MetaNetX MNXR101160

90. Lysophospholipase L1 (2-acylglycerophosphoglycerol, n-C18:1) (periplasm)
   1-Acyl-sn-glycero-3-phosphoglycerol (n-C18:1) + H2O -> Glycerophosphoglycerol + H+ + Octadecenoate (n-C18:1)  (periplasm)
   Genes: BP1733
   MetaNetX MNXR101161

91. Lysophospholipase L2 (2-acylglycerophosphotidate, n-C12:0), EC 3.1.1.5
   2-dodecanoyl-sn-glycerol 3-phosphate + H2O -> Dodecanoate (n-C12:0) + Glycerol 3-phosphate + 2 H+  (cytosol)
   Genes: BP0395
   MetaNetX MNXR101162

92. Lysophospholipase L2 (2-acylglycerophosphotidate, n-C14:0), EC 3.1.1.5
   2-tetradecanoyl-sn-glycerol 3-phosphate + H2O -> Glycerol 3-phosphate + 2 H+ + Tetradecanoate (n-C14:0)  (cytosol)
   Genes: BP0395
   MetaNetX MNXR101163

93. Lysophospholipase L2 (2-acylglycerophosphotidate, n-C14:1), EC 3.1.1.5
   2-tetradec-7-enoyl-sn-glycerol 3-phosphate + H2O -> Glycerol 3-phosphate + 2 H+ + Tetradecenoate (n-C14:1)  (cytosol)
   Genes: BP0395
   MetaNetX MNXR101164

94. Lysophospholipase L2 (2-acylglycerophosphotidate, n-C16:0), EC 3.1.1.5
   2-hexadecanoyl-sn-glycerol 3-phosphate + H2O -> Glycerol 3-phosphate + 2 H+ + Hexadecanoate (n-C16:0)  (cytosol)
   Genes: BP0395
   MetaNetX MNXR101165

95. Lysophospholipase L2 (2-acylglycerophosphotidate, n-C16:1)
   2-hexadec-9-enoyl-sn-glycerol 3-phosphate + H2O -> Glycerol 3-phosphate + 2 H+ + Hexadecenoate (n-C16:1)  (cytosol)
   Genes: BP0395
   MetaNetX MNXR101166

96. Lysophospholipase L2 (2-acylglycerophosphotidate, n-C18:0), EC 3.1.1.5
   2-octadecanoyl-sn-glycerol 3-phosphate + H2O -> Glycerol 3-phosphate + 2 H+ + Octadecanoate (n-C18:0)  (cytosol)
   Genes: BP0395
   MetaNetX MNXR101167

97. Lysophospholipase L2 (2-acylglycerophosphotidate, n-C18:1)
   2-octadec-11-enoyl-sn-glycerol 3-phosphate + H2O -> Glycerol 3-phosphate + 2 H+ + Octadecenoate (n-C18:1)  (cytosol)
   Genes: BP0395
   MetaNetX MNXR101168

98. Lysophospholipase L2 (2-acylglycerophosphoethanolamine, n-C12:0)
   2-Acyl-sn-glycero-3-phosphoethanolamine (n-C12:0) + H2O -> Dodecanoate (n-C12:0) + Sn-Glycero-3-phosphoethanolamine + H+  (cytosol)
   Genes: BP0395
   MetaNetX MNXR101183

99. Lysophospholipase L2 (2-acylglycerophosphoethanolamine, n-C14:0)
   2-Acyl-sn-glycero-3-phosphoethanolamine (n-C14:0) + H2O -> Sn-Glycero-3-phosphoethanolamine + H+ + Tetradecanoate (n-C14:0)  (cytosol)
   Genes: BP0395
   MetaNetX MNXR101184

100. Lysophospholipase L2 (2-acylglycerophosphoethanolamine, n-C14:1)
   2-Acyl-sn-glycero-3-phosphoethanolamine (n-C14:1) + H2O -> Sn-Glycero-3-phosphoethanolamine + H+ + Tetradecenoate (n-C14:1)  (cytosol)
   Genes: BP0395
   MetaNetX MNXR101185

101. Lysophospholipase L2 (2-acylglycerophosphoethanolamine, n-C16:0), EC 3.1.1.5
   2-Acyl-sn-glycero-3-phosphoethanolamine (n-C16:0) + H2O -> Sn-Glycero-3-phosphoethanolamine + H+ + Hexadecanoate (n-C16:0)  (cytosol)
   Genes: BP0395
   MetaNetX MNXR101186

102. Lysophospholipase L2 (2-acylglycerophosphoethanolamine, n-C16:1)
   2-Acyl-sn-glycero-3-phosphoethanolamine (n-C16:1) + H2O -> Sn-Glycero-3-phosphoethanolamine + H+ + Hexadecenoate (n-C16:1)  (cytosol)
   Genes: BP0395
   MetaNetX MNXR101187

103. Lysophospholipase L2 (2-acylglycerophosphoethanolamine, n-C18:0), EC 3.1.1.5
   2-Acyl-sn-glycero-3-phosphoethanolamine (n-C18:0) + H2O -> Sn-Glycero-3-phosphoethanolamine + H+ + Octadecanoate (n-C18:0)  (cytosol)
   Genes: BP0395
   MetaNetX MNXR101188

104. Lysophospholipase L2 (2-acylglycerophosphoethanolamine, n-C18:1)
   2-Acyl-sn-glycero-3-phosphoethanolamine (n-C18:1) + H2O -> Sn-Glycero-3-phosphoethanolamine + H+ + Octadecenoate (n-C18:1)  (cytosol)
   Genes: BP0395
   MetaNetX MNXR101189

105. Lysophospholipase L2 (2-acylglycerophosphoglycerol, n-C12:0)
   2-Acyl-sn-glycero-3-phosphoglycerol (n-C12:0) + H2O -> Dodecanoate (n-C12:0) + Glycerophosphoglycerol + H+  (cytosol)
   Genes: BP0395
   MetaNetX MNXR101190

106. Lysophospholipase L2 (2-acylglycerophosphoglycerol, n-C14:0)
   2-Acyl-sn-glycero-3-phosphoglycerol (n-C14:0) + H2O -> Glycerophosphoglycerol + H+ + Tetradecanoate (n-C14:0)  (cytosol)
   Genes: BP0395
   MetaNetX MNXR101191

107. Lysophospholipase L2 (2-acylglycerophosphoglycerol, n-C14:1)
   2-Acyl-sn-glycero-3-phosphoglycerol (n-C14:1) + H2O -> Glycerophosphoglycerol + H+ + Tetradecenoate (n-C14:1)  (cytosol)
   Genes: BP0395
   MetaNetX MNXR101192

108. Lysophospholipase L2 (2-acylglycerophosphoglycerol, n-C16:0)
   2-Acyl-sn-glycero-3-phosphoglycerol (n-C16:0) + H2O -> Glycerophosphoglycerol + H+ + Hexadecanoate (n-C16:0)  (cytosol)
   Genes: BP0395
   MetaNetX MNXR101193

109. Lysophospholipase L2 (2-acylglycerophosphoglycerol, n-C16:1)
   2-Acyl-sn-glycero-3-phosphoglycerol (n-C16:1) + H2O -> Glycerophosphoglycerol + H+ + Hexadecenoate (n-C16:1)  (cytosol)
   Genes: BP0395
   MetaNetX MNXR101194

110. Lysophospholipase L2 (2-acylglycerophosphoglycerol, n-C18:0)
   2-Acyl-sn-glycero-3-phosphoglycerol (n-C18:0) + H2O -> Glycerophosphoglycerol + H+ + Octadecanoate (n-C18:0)  (cytosol)
   Genes: BP0395
   MetaNetX MNXR101195

111. Lysophospholipase L2 (2-acylglycerophosphoglycerol, n-C18:1)
   2-Acyl-sn-glycero-3-phosphoglycerol (n-C18:1) + H2O -> Glycerophosphoglycerol + H+ + Octadecenoate (n-C18:1)  (cytosol)
   Genes: BP0395
   MetaNetX MNXR101196

112. Phosphatidylglycerol phosphate phosphatase (periplasm, n-C14:0), EC 3.1.3.27
   H2O + Phosphatidylglycerophosphate (didodecanoyl, n-C12:0) -> Phosphatidylglycerol (didodecanoyl, n-C12:0) + Phosphate  (periplasm)
   Genes: BP3488
   MetaNetX MNXR102560

113. Cardiolipin synthase (periplasmic, n-C12:0)
   2 Phosphatidylglycerol (didodecanoyl, n-C12:0) <-> Cardiolipin (tetradodecanoyl, n-C12:0) + Glycerol  (periplasm)
   Genes: BP1339
   MetaNetX MNXR96781

114. Cardiolipin synthase (periplasmic, n-C14:0)
   2 Phosphatidylglycerol (ditetradecanoyl, n-C14:0) <-> Cardiolipin (tetratetradecanoyl, n-C14:0) + Glycerol  (periplasm)
   Genes: BP1339
   MetaNetX MNXR96782

115. Cardiolipin synthase (periplasmic, n-C14:1)
   2 Phosphatidylglycerol (ditetradec-7-enoyl, n-C14:1) <-> Cardiolipin (tetratetradec-7-enoyl, n-C14:1) + Glycerol  (periplasm)
   Genes: BP1339
   MetaNetX MNXR96783

116. Cardiolipin synthase (periplasmic, n-C16:0)
   2 Phosphatidylglycerol (dihexadecanoyl, n-C16:0) <-> Cardiolipin (tetrahexadecanoyl, n-C16:0) + Glycerol  (periplasm)
   Genes: BP1339
   MetaNetX MNXR96784

117. Cardiolipin synthase (periplasmic, n-C16:1)
   2 Phosphatidylglycerol (dihexadec-9-enoyl, n-C16:1) <-> Cardiolipin (tetrahexadec-9-enoyl, n-C16:1) + Glycerol  (periplasm)
   Genes: BP1339
   MetaNetX MNXR96786

118. Cardiolipin synthase (periplasmic, n-C18:0)
   2 Phosphatidylglycerol (dioctadecanoyl, n-C18:0) <-> Cardiolipin (tetraoctadecanoyl, n-C18:0) + Glycerol  (periplasm)
   Genes: BP1339
   MetaNetX MNXR96787

119. Cardiolipin synthase (periplasmic, n-C18:1)
   2 Phosphatidylglycerol (dioctadec-11-enoyl, n-C18:1) <-> Cardiolipin (tetraoctadec-11-enoyl, n-C18:1) + Glycerol  (periplasm)
   Genes: BP1339
   MetaNetX MNXR96788

120. Phosphatidylglycerol phosphate phosphatase (periplasm, n-C14:0)
   H2O + Phosphatidylglycerophosphate (ditetradecanoyl, n-C14:0) -> Phosphatidylglycerol (ditetradecanoyl, n-C14:0) + Phosphate  (periplasm)
   Genes: BP3488
   MetaNetX MNXR102561

121. Phosphatidylglycerol phosphate phosphatase (periplasm, n-C14:1)
   H2O + Phosphatidylglycerophosphate (ditetradec-7-enoyl, n-C14:1) -> Phosphatidylglycerol (ditetradec-7-enoyl, n-C14:1) + Phosphate  (periplasm)
   Genes: BP3488
   MetaNetX MNXR102562

122. Phosphatidylglycerol phosphate phosphatase (periplasm, n-C16:0), EC 3.1.3.27
   H2O + Phosphatidylglycerophosphate (dihexadecanoyl, n-C16:0) -> Phosphatidylglycerol (dihexadecanoyl, n-C16:0) + Phosphate  (periplasm)
   Genes: BP3488
   MetaNetX MNXR102563

123. Phosphatidylglycerol phosphate phosphatase (periplasm, n-C16:1), EC 3.1.3.27
   H2O + Phosphatidylglycerophosphate (dihexadec-9-enoyl, n-C16:1) -> Phosphatidylglycerol (dihexadec-9-enoyl, n-C16:1) + Phosphate  (periplasm)
   Genes: BP3488
   MetaNetX MNXR102565

124. Phosphatidylglycerol phosphate phosphatase (periplasm, n-C18:0), EC 3.1.3.27
   H2O + Phosphatidylglycerophosphate (dioctadecanoyl, n-C18:0) -> Phosphatidylglycerol (dioctadecanoyl, n-C18:0) + Phosphate  (periplasm)
   Genes: BP3488
   MetaNetX MNXR102566

125. Phosphatidylglycerol phosphate phosphatase (periplasm, n-C18:1), EC 3.1.3.27
   H2O + Phosphatidylglycerophosphate (dioctadec-11-enoyl, n-C18:1) -> Phosphatidylglycerol (dioctadec-11-enoyl, n-C18:1) + Phosphate  (periplasm)
   Genes: BP3488
   MetaNetX MNXR102567

126. Phosphatidylserine decarboxylase (n-C12:0), EC 4.1.1.65
   H+ + Phosphatidylserine (didodecanoyl, n-C12:0) -> CO2 + Phosphatidylethanolamine (didodecanoyl, n-C12:0)  (cytosol)
   Genes: BP1294
   MetaNetX MNXR103229

127. Phosphatidylserine decarboxylase (n-C14:0)
   H+ + Phosphatidylserine (ditetradecanoyl, n-C14:0) -> CO2 + Phosphatidylethanolamine (ditetradecanoyl, n-C14:0)  (cytosol)
   Genes: BP1294
   MetaNetX MNXR103230

128. Phosphatidylserine decarboxylase (n-C14:1)
   H+ + Phosphatidylserine (ditetradec-7-enoyl, n-C14:1) -> CO2 + Phosphatidylethanolamine (ditetradec-7-enoyl, n-C14:1)  (cytosol)
   Genes: BP1294
   MetaNetX MNXR103231

129. Phosphatidylserine decarboxylase (n-C16:0), EC 4.1.1.65
   H+ + Phosphatidylserine (dihexadecanoyl, n-C16:0) -> CO2 + Phosphatidylethanolamine (dihexadecanoyl, n-C16:0)  (cytosol)
   Genes: BP1294
   MetaNetX MNXR103232

130. Phosphatidylserine decarboxylase (n-C16:1), EC 4.1.1.65
   H+ + Phosphatidylserine (dihexadec-9-enoyl, n-C16:1) -> CO2 + Phosphatidylethanolamine (dihexadec-9enoyl, n-C16:1)  (cytosol)
   Genes: BP1294
   MetaNetX MNXR103233

131. Phosphatidylserine decarboxylase (n-C18:0), EC 4.1.1.65
   H+ + Phosphatidylserine (dioctadecanoyl, n-C18:0) -> CO2 + Phosphatidylethanolamine (dioctadecanoyl, n-C18:0)  (cytosol)
   Genes: BP1294
   MetaNetX MNXR103234

132. Phosphatidylserine decarboxylase (n-C18:1), EC 4.1.1.65
   H+ + Phosphatidylserine (dioctadec-11-enoyl, n-C18:1) -> CO2 + Phosphatidylethanolamine (dioctadec-11-enoyl, n-C18:1)  (cytosol)
   Genes: BP1294
   MetaNetX MNXR103235

Subsystem: Glycerophospholipid Metabolism